AGORA2 Streptococcus mutans TCI 96: Nucleotide salvage pathway
Organism: Streptococcus mutans TCI 96
4 reactions and 7 genes.

- Adenine + 5-Phospho-alpha-D-ribose 1-diphosphate => AMP + Diphosphate in the cytosol. Adenine Phosphoribosyltransferase (EC 2.4.2.7, 2.4.2.8), encoded by K5M_RS0106155 or WP_002266213.1.
- Guanine + 5-Phospho-alpha-D-ribose 1-diphosphate => GMP + Diphosphate in the cytosol. Guanine Phosphoribosyltransferase (EC 2.4.2.22, 2.4.2.7, 2.4.2.8), encoded by K5M_RS0100060 or hpt [WP_002262637.1].
- Hypoxanthine + 5-Phospho-alpha-D-ribose 1-diphosphate => IMP + Diphosphate in the cytosol. Hypoxanthine Phosphoribosyltransferase (Hypoxanthine) (EC 2.4.2.8), encoded by hpt [WP_002262637.1] or K5M_RS0100060.
- 5-Phospho-alpha-D-ribose 1-diphosphate + uracil => Diphosphate + UMP in the cytosol. uracil phosphoribosyltransferase (EC 2.4.2.9), encoded by (K5M_RS0107075 or upp [WP_002262598.1] or K5M_RS0103655) and K5M_RS0103655.

Genes: K5M_RS0106155, WP_002266213.1, K5M_RS0100060, hpt, K5M_RS0107075, upp, K5M_RS0103655